2702.105 (emmamglass/Gardnerella_Pangenome): Methane metabolism
Organism: Gardnerella vaginalis
3 reactions and 3 genes.
The model file names no subsystems; reactions are grouped by the subsystem or pathway that their identifiers have in BiGG, VMH, KEGG or MetaCyc, so a group may be only a fragment of its pathway.
Identifiers like cthm:CFE_0172 are KEGG genes, often of other species, which seem to stand in for this genome's matching genes.

reaction | equation | compartment | EC | gene rule | PMID
rxn33380_c: carbon-monoxide,water:ferredoxin oxidoreductase | CO2 + Reducedferredoxin + 3 H+ <=> CO + Oxidizedferredoxin + H2O | cytosol | 1.2.7.4 | cthm:CFE_0172 | -
rxn03644_c: D-Arabino-Hex-3-Ulose-6-Phosphate Isomerase | D-arabino-6-Phospho-hex-3-ulose <=> D-fructose-6-phosphate | cytosol | 5.3.1.27 | gvg:HMPREF0421_21239 | -
rxn31335_c: Fructose-Bisphosphate Aldolase, Putative | Glyceraldehyde3-phosphate + Glycerone-phosphate <=> D-fructose-1,6-bisphosphate | cytosol | 4.1.2.13 | gvg:HMPREF0421_20056 | -

Genes: cthm:CFE_0172, gvg:HMPREF0421_21239, gvg:HMPREF0421_20056